urea cycle in an organism or community that the file does not name
Subsystem of Cecum.out.p_ctg.gfa.seq.fa.len.linear.fa.bin.762 (ParkinsonLab/ChickenGIT_modeling), a genome-scale metabolic model of an organism or community that the file does not name. It holds 3 reactions and 3 genes.

reaction | equation | compartment | EC | gene rule | PMID
Carbon-dioxide:ammonia ligase (ADP-forming,carbamate-phosphorylating) | H2O + 2 ATP + CO2 + NH3 => Phosphate + 3 H+ + 2 ADP + Carbamoylphosphate | cytosol | 6.3.4.16, 2.7.2.5 | sequence_2_478127_481270 | -
L-Citrulline:L-aspartate ligase (AMP-forming) | ATP + L-Aspartate + Citrulline => PPi + 2 H+ + AMP + L-Argininosuccinate | cytosol | 6.3.4.5 | sequence_2_604350_605549 | -
2-(Nomega-L-arginino)succinate arginine-lyase (fumarate-forming) | L-Argininosuccinate <=> L-Arginine + Fumarate | cytosol | 4.3.2.1 | sequence_2_605584_606918 | -

Genes: sequence_2_478127_481270, sequence_2_605584_606918, sequence_2_604350_605549